Glycolysis / Gluconeogenesis in Liquorilactobacillus vini JP7.8.9
Subsystem of Lactobacillus vini JP7.8.9 (Tjmoutinho/Lactobacillus), a genome-scale metabolic model of Liquorilactobacillus vini JP7.8.9. It holds 21 reactions and 34 genes.
The model file names no subsystems; reactions are grouped by the subsystem or pathway that their identifiers have in BiGG, VMH, KEGG or MetaCyc, so a group may be only a fragment of its pathway.

reaction | equation | compartment | EC | gene rule | PMID
ITP:oxaloacetate carboxy-lyase (adding ITP; phosphoenolpyruvate-forming) | Oxaloacetate + ITP <=> CO2 + Phosphoenolpyruvate + IDP | cytosol | 4.1.1.32 | 1133851_._3_._peg_._2042 or 1133851_._3_._peg_._2043 | -
ATP:pyruvate 2-O-phosphotransferase | ATP + Pyruvate <=> ADP + Phosphoenolpyruvate + H+ | cytosol | 2.7.1.40 | 1133851_._3_._peg_._2422 | -
2-phospho-D-glycerate hydro-lyase (phosphoenolpyruvate-forming) | 2-Phospho-D-glycerate <=> H2O + Phosphoenolpyruvate | cytosol | 4.2.1.11 | 1133851_._3_._peg_._1171 or 1133851_._3_._peg_._247 | -
Salicin 6-phosphate glucohydrolase | H2O + Salicin-6P => beta-D-Glucose 6-phosphate + Saligenin | cytosol | 3.2.1.86 | (1133851_._3_._peg_._1941 or 1133851_._3_._peg_._453 or 1133851_._3_._peg_._457 or 1133851_._3_._peg_._458 or 1133851_._3_._peg_._558 or 1133851_._3_._peg_._639 or 1133851_._3_._peg_._983 or 1133851_._3_._peg_._984) or (1133851_._3_._peg_._1941 or 1133851_._3_._peg_._453 or 1133851_._3_._peg_._457 or 1133851_._3_._peg_._458 or 1133851_._3_._peg_._558 or 1133851_._3_._peg_._639 or 1133851_._3_._peg_._983 or 1133851_._3_._peg_._984) | -
beta-D-Glucose 6-phosphate ketol-isomerase | beta-D-Glucose 6-phosphate <=> D-fructose-6-phosphate | cytosol | 5.3.1.9 | 1133851_._3_._peg_._1455 or 1133851_._3_._peg_._1728 | -
ATP:beta-D-glucose 6-phosphotransferase | ATP + beta-D-Glucose <=> ADP + H+ + beta-D-Glucose 6-phosphate | cytosol | 2.7.1.1, 2.7.1.2 | 1133851_._3_._peg_._1198 | -
alpha-D-Glucose 6-phosphate ketol-isomerase | D-glucose-6-phosphate <=> beta-D-Glucose 6-phosphate | cytosol | 5.1.3.15, 5.3.1.9 | 1133851_._3_._peg_._1455 or 1133851_._3_._peg_._1728 | -
D-Glyceraldehyde-3-phosphate:NAD+ oxidoreductase(phosphorylating) | NAD + Phosphate + Glyceraldehyde3-phosphate <=> NADH + H+ + 1,3-Bisphospho-D-glycerate | cytosol | 1.2.1.12, 1.2.1.59 | 1133851_._3_._peg_._244 or 1133851_._3_._peg_._317 | -
ATP:3-phospho-D-glycerate 1-phosphotransferase | ATP + 3-Phosphoglycerate <=> ADP + 1,3-Bisphospho-D-glycerate | cytosol | 2.7.2.3 | 1133851_._3_._peg_._245 | -
3-phospho-D-glycerate 1,2-phosphomutase | H+ + 1,3-Bisphospho-D-glycerate <=> DPG | cytosol | 5.4.2.1, 5.4.2.4 | 1133851_._3_._peg_._594 | -
GTP:oxaloacetate carboxy-lyase (adding GTP;phosphoenolpyruvate-forming) | Oxaloacetate + GTP => CO2 + GDP + Phosphoenolpyruvate | cytosol | 4.1.1.32 | 1133851_._3_._peg_._2042 or 1133851_._3_._peg_._2043 | -
(S)-Lactate:NAD+ oxidoreductase | NAD + L-Lactate <=> NADH + Pyruvate + H+ | cytosol | 1.1.1.27 | (1133851_._3_._peg_._1079 or 1133851_._3_._peg_._1219 or 1133851_._3_._peg_._1739 or 1133851_._3_._peg_._2484) or (1133851_._3_._peg_._1079 or 1133851_._3_._peg_._1219 or 1133851_._3_._peg_._1739 or 1133851_._3_._peg_._2484) | -
pyruvate:thiamin diphosphate acetaldehydetransferase (decarboxylating) | Pyruvate + TPP + H+ => CO2 + 2-Hydroxyethyl-ThPP | cytosol | 1.2.4.1, 2.2.1.6, 4.1.1.1 | 1133851_._3_._peg_._1506 or (1133851_._3_._peg_._137 and 1133851_._3_._peg_._138) | -
2-(alpha-Hydroxyethyl)thiamine diphosphate:lipoamide | Lipoamide + 2-Hydroxyethyl-ThPP <=> TPP + S-Acetyldihydrolipoamide | cytosol | 1.2.4.1 | 1133851_._3_._peg_._137 and 1133851_._3_._peg_._138 | -
acetyl-CoA:enzyme N6-(dihydrolipoyl)lysine S-acetyltransferase | Acetyl-CoA + Dihydrolipoamide <=> CoA + S-Acetyldihydrolipoamide | cytosol | 2.3.1.12 | 1133851_._3_._peg_._136 | -
D-glyceraldehyde-3-phosphate aldose-ketose-isomerase | Glyceraldehyde3-phosphate <=> Glycerone-phosphate | cytosol | 5.3.1.1 | 1133851_._3_._peg_._246 | -
Arbutin 6-phosphate glucohydrolase | H2O + Arbutin-6P => Quinol + beta-D-Glucose 6-phosphate | cytosol | 3.2.1.86 | (1133851_._3_._peg_._1941 or 1133851_._3_._peg_._453 or 1133851_._3_._peg_._457 or 1133851_._3_._peg_._458 or 1133851_._3_._peg_._558 or 1133851_._3_._peg_._639 or 1133851_._3_._peg_._983 or 1133851_._3_._peg_._984) or (1133851_._3_._peg_._1941 or 1133851_._3_._peg_._453 or 1133851_._3_._peg_._457 or 1133851_._3_._peg_._458 or 1133851_._3_._peg_._558 or 1133851_._3_._peg_._639 or 1133851_._3_._peg_._983 or 1133851_._3_._peg_._984) | -
2-Phospho-D-glycerate 2,3-phosphomutase | 2-Phospho-D-glycerate <=> 3-Phosphoglycerate | cytosol | 5.4.2.1, 5.4.2.11, 5.4.2.12 | 1133851_._3_._peg_._2349 or 1133851_._3_._peg_._284 | -
Ethanol:NAD+ oxidoreductase | NAD + Ethanol <=> NADH + H+ + Acetaldehyde | cytosol | 1.1.1.1, 1.1.1.71 | 1133851_._3_._peg_._1765 or 1133851_._3_._peg_._1765 | -
alpha-D-Glucose 1-phosphate 1,6-phosphomutase | Glucose-1-phosphate <=> D-glucose-6-phosphate | cytosol | 5.4.2.2, 5.4.2.5 | 1133851_._3_._peg_._308 | -
D-glucose 1-epimerase | D-Glucose <=> beta-D-Glucose | cytosol | 5.1.3.3 | 1133851_._3_._peg_._1144 | -